A KEGG organism pathway
Organism: Listeria monocytogenes SLCC7179 (serotype 3a) (Prokaryotes > Bacteria > Bacilli > Listeria) (part 1 of 2)
The steps and any description are KEGG's general ones. This genome's genes are matched to them by orthology.

## Reaction sequence 1
(1) Pyruvate <=> (S)-2-Acetolactate. (S)-2-Acetolactate + CO2 <=> 2 Pyruvate (R00226, EC 2.2.1.6). Catalysed by acetolactate synthase I/II/III large subunit: ilvB (LMOSLCC7179_1956), alsS (LMOSLCC7179_1978); acetolactate synthase I/III small subunit: ilvN (LMOSLCC7179_1957).
(2) (S)-2-Acetolactate <=> 3-Hydroxy-3-methyl-2-oxobutanoic acid (R05071, EC 1.1.1.86). Catalysed by ketol-acid reductoisomerase: ilvC (LMOSLCC7179_1958).
(3) 3-Hydroxy-3-methyl-2-oxobutanoic acid <=> (R)-2,3-Dihydroxy-3-methylbutanoate. (R)-2,3-Dihydroxy-3-methylbutanoate + NADP+ <=> 3-Hydroxy-3-methyl-2-oxobutanoic acid + NADPH + H+ (R04440, EC 1.1.1.86). Catalysed by ketol-acid reductoisomerase: ilvC.
* Alternative to steps 2-3: (S)-2-Acetolactate => (R)-2,3-Dihydroxy-3-methylbutanoate. (R)-2,3-Dihydroxy-3-methylbutanoate + NADP+ <=> (S)-2-Acetolactate + NADPH + H+ (R04439, EC 1.1.1.86). Catalysed by ketol-acid reductoisomerase: ilvC.
(4) (R)-2,3-Dihydroxy-3-methylbutanoate <=> 3-Methyl-2-oxobutanoic acid. (R)-2,3-Dihydroxy-3-methylbutanoate <=> 3-Methyl-2-oxobutanoic acid + H2O (R04441, EC 4.2.1.9). Catalysed by dihydroxy-acid dehydratase: ilvD (LMOSLCC7179_1955).
(5) 3-Methyl-2-oxobutanoic acid <=> L-Valine. L-Valine + 2-Oxoglutarate <=> 3-Methyl-2-oxobutanoic acid + L-Glutamate (R01214, EC 2.6.1.42). Catalysed by branched-chain amino acid aminotransferase: ilvE (LMOSLCC7179_0959).
(6) New starting compound: 2-Oxobutanoate <=> (S)-2-Aceto-2-hydroxybutanoate. Pyruvate + 2-Oxobutanoate <=> (S)-2-Aceto-2-hydroxybutanoate + CO2 (R08648, EC 2.2.1.6). Catalysed by acetolactate synthase I/II/III large subunit: ilvB, alsS; acetolactate synthase I/III small subunit: ilvN.
(7) (S)-2-Aceto-2-hydroxybutanoate <=> (R)-3-Hydroxy-3-methyl-2-oxopentanoate (R05069, EC 1.1.1.86). Catalysed by ketol-acid reductoisomerase: ilvC.
(8) (R)-3-Hydroxy-3-methyl-2-oxopentanoate <=> (R)-2,3-Dihydroxy-3-methylpentanoate. (R)-2,3-Dihydroxy-3-methylpentanoate + NADP+ <=> (R)-3-Hydroxy-3-methyl-2-oxopentanoate + NADPH + H+ (R05068, EC 1.1.1.86). Catalysed by ketol-acid reductoisomerase: ilvC.
(9) (R)-2,3-Dihydroxy-3-methylpentanoate <=> (S)-3-Methyl-2-oxopentanoic acid. (R)-2,3-Dihydroxy-3-methylpentanoate <=> (S)-3-Methyl-2-oxopentanoic acid + H2O (R05070, EC 4.2.1.9). Catalysed by dihydroxy-acid dehydratase: ilvD.
(10) (S)-3-Methyl-2-oxopentanoic acid <=> L-Isoleucine. L-Isoleucine + 2-Oxoglutarate <=> (S)-3-Methyl-2-oxopentanoic acid + L-Glutamate (R02199, EC 2.6.1.42). Catalysed by branched-chain amino acid aminotransferase: ilvE.

## Reaction sequence 2
(1) 5-Phospho-alpha-D-ribose 1-diphosphate <=> 1-(5-Phospho-D-ribosyl)-ATP. 1-(5-Phospho-D-ribosyl)-ATP + Diphosphate <=> ATP + 5-Phospho-alpha-D-ribose 1-diphosphate (R01071, EC 2.4.2.17). Catalysed by ATP phosphoribosyltransferase: hisG (LMOSLCC7179_0544); ATP phosphoribosyltransferase regulatory subunit: hisZ (LMOSLCC7179_0545).
(2) 1-(5-Phospho-D-ribosyl)-ATP <=> Phosphoribosyl-AMP. 1-(5-Phospho-D-ribosyl)-ATP + H2O <=> Phosphoribosyl-AMP + Diphosphate (R04035, EC 3.6.1.31). Catalysed by phosphoribosyl-ATP pyrophosphohydrolase: hisE (LMOSLCC7179_0537).
(3) Phosphoribosyl-AMP <=> 5-(5-Phospho-D-ribosylaminoformimino)-1-(5-phosphoribosyl)-imidazole-4-carboxamide. Phosphoribosyl-AMP + H2O <=> 5-(5-Phospho-D-ribosylaminoformimino)-1-(5-phosphoribosyl)-imidazole-4-carboxamide (R04037, EC 3.5.4.19). Catalysed by phosphoribosyl-AMP cyclohydrolase: hisI (LMOSLCC7179_0538).
(4) 5-(5-Phospho-D-ribosylaminoformimino)-1-(5-phosphoribosyl)-imidazole-4-carboxamide <=> N-(5'-Phospho-D-1'-ribulosylformimino)-5-amino-1-(5''-phospho-D-ribosyl)-4-imidazolecarboxamide (R04640, EC 5.3.1.16). Catalysed by phosphoribosylformimino-5-aminoimidazole carboxamide ribotide isomerase: hisA (LMOSLCC7179_0540).
(5) N-(5'-Phospho-D-1'-ribulosylformimino)-5-amino-1-(5''-phospho-D-ribosyl)-4-imidazolecarboxamide <=> D-erythro-1-(Imidazol-4-yl)glycerol 3-phosphate. N-(5'-Phospho-D-1'-ribulosylformimino)-5-amino-1-(5''-phospho-D-ribosyl)-4-imidazolecarboxamide + L-Glutamine <=> D-erythro-1-(Imidazol-4-yl)glycerol 3-phosphate + 1-(5'-Phosphoribosyl)-5-amino-4-imidazolecarboxamide + L-Glutamate (R04558, EC 4.3.2.10). Catalysed by imidazole glycerol-phosphate synthase subunit HisF: hisF (LMOSLCC7179_0539); imidazole glycerol-phosphate synthase subunit HisH: hisH (LMOSLCC7179_0541).
(6) D-erythro-1-(Imidazol-4-yl)glycerol 3-phosphate <=> 3-(Imidazol-4-yl)-2-oxopropyl phosphate. D-erythro-1-(Imidazol-4-yl)glycerol 3-phosphate <=> 3-(Imidazol-4-yl)-2-oxopropyl phosphate + H2O (R03457, EC 4.2.1.19). Catalysed by imidazoleglycerol-phosphate dehydratase: hisB (LMOSLCC7179_0542).
(7) 3-(Imidazol-4-yl)-2-oxopropyl phosphate <=> L-Histidinol phosphate. L-Histidinol phosphate + 2-Oxoglutarate <=> 3-(Imidazol-4-yl)-2-oxopropyl phosphate + L-Glutamate (R03243, EC 2.6.1.9). Catalysed by histidinol-phosphate aminotransferase: hisC (LMOSLCC7179_1897).
(8) L-Histidinol phosphate <=> L-Histidinol. L-Histidinol phosphate + H2O <=> L-Histidinol + Orthophosphate (R03013, EC 3.1.3.15). Catalysed by histidinol-phosphatase (PHP family): hisJ (LMOSLCC7179_0546).
(9) L-Histidinol <=> L-Histidinal. L-Histidinol + NAD+ <=> L-Histidinal + NADH + H+ (R03012, EC 1.1.1.23). Catalysed by histidinol dehydrogenase: hisD (LMOSLCC7179_0543).
(10) L-Histidinal <=> L-Histidine. L-Histidinal + H2O + NAD+ <=> L-Histidine + NADH + H+ (R01163, EC 1.1.1.23). Catalysed by histidinol dehydrogenase: hisD.

## Reaction sequence 3
(1) Chorismate <=> Isochorismate (R01717, EC 5.4.4.2). Catalysed by menaquinone-specific isochorismate synthase: menF (LMOSLCC7179_1649).
(2) Isochorismate <=> 2-Succinyl-5-enolpyruvyl-6-hydroxy-3-cyclohexene-1-carboxylate. Isochorismate + 2-Oxoglutarate <=> 2-Succinyl-5-enolpyruvyl-6-hydroxy-3-cyclohexene-1-carboxylate + CO2 (R08165, EC 2.2.1.9). Catalysed by 2-succinyl-5-enolpyruvyl-6-hydroxy-3-cyclohexene-1-carboxylate synthase: menD (LMOSLCC7179_1648).
(3) 2-Succinyl-5-enolpyruvyl-6-hydroxy-3-cyclohexene-1-carboxylate <=> (1R,6R)-6-Hydroxy-2-succinylcyclohexa-2,4-diene-1-carboxylate. 2-Succinyl-5-enolpyruvyl-6-hydroxy-3-cyclohexene-1-carboxylate <=> (1R,6R)-6-Hydroxy-2-succinylcyclohexa-2,4-diene-1-carboxylate + Pyruvate (R08166, EC 4.2.99.20). Catalysed by 2-succinyl-6-hydroxy-2,4-cyclohexadiene-1-carboxylate synthase: LMOSLCC7179_1647.
(4) (1R,6R)-6-Hydroxy-2-succinylcyclohexa-2,4-diene-1-carboxylate <=> 2-Succinylbenzoate. 2-Succinylbenzoate + H2O <=> (1R,6R)-6-Hydroxy-2-succinylcyclohexa-2,4-diene-1-carboxylate (R04031, EC 4.2.1.113). Catalysed by o-succinylbenzoate synthase: menC (LMOSLCC7179_2432).
(5) 2-Succinylbenzoate <=> 2-Succinylbenzoyl-CoA. ATP + 2-Succinylbenzoate + CoA <=> AMP + Diphosphate + 2-Succinylbenzoyl-CoA (R04030, EC 6.2.1.26). Catalysed by o-succinylbenzoate---CoA ligase: menE (LMOSLCC7179_1645).
(6) 2-Succinylbenzoyl-CoA <=> 1,4-Dihydroxy-2-naphthoyl-CoA. 2-Succinylbenzoyl-CoA <=> 1,4-Dihydroxy-2-naphthoyl-CoA + H2O (R07263, EC 4.1.3.36). Catalysed by naphthoate synthase: menB (LMOSLCC7179_1646).
(7) 1,4-Dihydroxy-2-naphthoyl-CoA <=> 1,4-Dihydroxy-2-naphthoate. 1,4-Dihydroxy-2-naphthoyl-CoA + H2O <=> 1,4-Dihydroxy-2-naphthoate + CoA (R07262, EC 3.1.2.28). Catalysed by 1,4-dihydroxy-2-naphthoyl-CoA hydrolase: LMOSLCC7179_2301.
(8) 1,4-Dihydroxy-2-naphthoate + all-trans-Polyprenyl diphosphate <=> Demethylmenaquinol. all-trans-Polyprenyl diphosphate + 1,4-Dihydroxy-2-naphthoate <=> Demethylmenaquinol + Diphosphate + CO2 (R10757, EC 2.5.1.74). Catalysed by 1,4-dihydroxy-2-naphthoate polyprenyltransferase: menA (LMOSLCC7179_1650).
(9) Demethylmenaquinol <=> Menaquinol. Demethylmenaquinol + S-Adenosyl-L-methionine <=> Menaquinol + S-Adenosyl-L-homocysteine (R09736, EC 2.1.1.163). Catalysed by demethylmenaquinone methyltransferase / 2-methoxy-6-polyprenyl-1,4-benzoquinol methylase: menH (LMOSLCC7179_1903).

## Reaction sequence 4
(1) D-Glyceraldehyde 3-phosphate + Pyruvate <=> 1-Deoxy-D-xylulose 5-phosphate. Pyruvate + D-Glyceraldehyde 3-phosphate <=> 1-Deoxy-D-xylulose 5-phosphate + CO2 (R05636, EC 2.2.1.7). Catalysed by 1-deoxy-D-xylulose-5-phosphate synthase: dxs (LMOSLCC7179_1335).
(2) 1-Deoxy-D-xylulose 5-phosphate <=> 2-C-Methyl-D-erythritol 4-phosphate. 2-C-Methyl-D-erythritol 4-phosphate + NADP+ <=> 1-Deoxy-D-xylulose 5-phosphate + NADPH + H+ (R05688, EC 1.1.1.267). Catalysed by 1-deoxy-D-xylulose-5-phosphate reductoisomerase: dxr (LMOSLCC7179_1287).
(3) 2-C-Methyl-D-erythritol 4-phosphate <=> 4-(Cytidine 5'-diphospho)-2-C-methyl-D-erythritol. 2-C-Methyl-D-erythritol 4-phosphate + CTP <=> 4-(Cytidine 5'-diphospho)-2-C-methyl-D-erythritol + Diphosphate (R05633, EC 2.7.7.60). Catalysed by 2-C-methyl-D-erythritol 4-phosphate cytidylyltransferase: ispD (LMOSLCC7179_0230).
(4) 4-(Cytidine 5'-diphospho)-2-C-methyl-D-erythritol <=> 2-Phospho-4-(cytidine 5'-diphospho)-2-C-methyl-D-erythritol. 4-(Cytidine 5'-diphospho)-2-C-methyl-D-erythritol + ATP <=> 2-Phospho-4-(cytidine 5'-diphospho)-2-C-methyl-D-erythritol + ADP (R05634, EC 2.7.1.148). Catalysed by 4-diphosphocytidyl-2-C-methyl-D-erythritol kinase: ispE (LMOSLCC7179_0184).
(5) 2-Phospho-4-(cytidine 5'-diphospho)-2-C-methyl-D-erythritol <=> 2-C-Methyl-D-erythritol 2,4-cyclodiphosphate. 2-Phospho-4-(cytidine 5'-diphospho)-2-C-methyl-D-erythritol <=> 2-C-Methyl-D-erythritol 2,4-cyclodiphosphate + CMP (R05637, EC 4.6.1.12). Catalysed by 2-C-methyl-D-erythritol 2,4-cyclodiphosphate synthase: ispF (LMOSLCC7179_0231).
(6) 2-C-Methyl-D-erythritol 2,4-cyclodiphosphate <=> 1-Hydroxy-2-methyl-2-butenyl 4-diphosphate. 2-C-Methyl-D-erythritol 2,4-cyclodiphosphate + 2 Reduced ferredoxin <=> 1-Hydroxy-2-methyl-2-butenyl 4-diphosphate + H2O + 2 Oxidized ferredoxin (R08689, EC 1.17.7.1). Catalysed by (E)-4-hydroxy-3-methylbut-2-enyl-diphosphate synthase: ispG (LMOSLCC7179_1413). Alternatively: 1-Hydroxy-2-methyl-2-butenyl 4-diphosphate + H2O + Oxidized flavodoxin <=> 2-C-Methyl-D-erythritol 2,4-cyclodiphosphate + Reduced flavodoxin (R10859, EC 1.17.7.3). Catalysed by (E)-4-hydroxy-3-methylbut-2-enyl-diphosphate synthase: ispG.
(7) 1-Hydroxy-2-methyl-2-butenyl 4-diphosphate <=> Isopentenyl diphosphate. 1-Hydroxy-2-methyl-2-butenyl 4-diphosphate + 2 Reduced ferredoxin + 2 H+ <=> Isopentenyl diphosphate + 2 Oxidized ferredoxin + H2O (R05884, EC 1.17.7.4). Catalysed by 4-hydroxy-3-methylbut-2-en-1-yl diphosphate reductase: ispH (LMOSLCC7179_1423).
(8) Isopentenyl diphosphate <=> Dimethylallyl diphosphate (R01123, EC 5.3.3.2). Catalysed by isopentenyl-diphosphate Delta-isomerase: fni (LMOSLCC7179_1354).

## Reaction sequence 5
(1) Phosphoenolpyruvate + D-Erythrose 4-phosphate <=> 2-Dehydro-3-deoxy-D-arabino-heptonate 7-phosphate. Phosphoenolpyruvate + D-Erythrose 4-phosphate + H2O <=> 2-Dehydro-3-deoxy-D-arabino-heptonate 7-phosphate + Orthophosphate (R01826, EC 2.5.1.54). Catalysed by 3-deoxy-7-phosphoheptulonate synthase / chorismate mutase: LMOSLCC7179_1574.
(2) 2-Dehydro-3-deoxy-D-arabino-heptonate 7-phosphate <=> 3-Dehydroquinate. 2-Dehydro-3-deoxy-D-arabino-heptonate 7-phosphate <=> 3-Dehydroquinate + Orthophosphate (R03083, EC 4.2.3.4). Catalysed by 3-dehydroquinate synthase: aroB (LMOSLCC7179_1899).
(3) 3-Dehydroquinate <=> 3-Dehydroshikimate. 3-Dehydroquinate <=> 3-Dehydroshikimate + H2O (R03084, EC 4.2.1.10). Catalysed by 3-dehydroquinate dehydratase I: aroD (LMOSLCC7179_0464).
(4) 3-Dehydroshikimate <=> Shikimate. Shikimate + NADP+ <=> 3-Dehydroshikimate + NADPH + H+ (R02413, EC 1.1.1.25). Catalysed by shikimate dehydrogenase: aroE-2 (LMOSLCC7179_1463).
(5) Shikimate <=> Shikimate 3-phosphate. ATP + Shikimate <=> ADP + Shikimate 3-phosphate (R02412, EC 2.7.1.71). Catalysed by shikimate kinase: aroK (LMOSLCC7179_1721).
(6) Shikimate 3-phosphate <=> 5-O-(1-Carboxyvinyl)-3-phosphoshikimate. Phosphoenolpyruvate + Shikimate 3-phosphate <=> Orthophosphate + 5-O-(1-Carboxyvinyl)-3-phosphoshikimate (R03460, EC 2.5.1.19). Catalysed by 3-phosphoshikimate 1-carboxyvinyltransferase: aroA (LMOSLCC7179_1895).
(7) 5-O-(1-Carboxyvinyl)-3-phosphoshikimate <=> Chorismate. 5-O-(1-Carboxyvinyl)-3-phosphoshikimate <=> Chorismate + Orthophosphate (R01714, EC 4.2.3.5). Catalysed by chorismate synthase: aroC (LMOSLCC7179_1900).

## Reaction sequence 6
(1) Chorismate <=> Anthranilate. Chorismate + Ammonia <=> Anthranilate + Pyruvate + H2O (R00985, EC 4.1.3.27). Catalysed by anthranilate synthase component I: trpE (LMOSLCC7179_1607); anthranilate synthase component II: trpG (LMOSLCC7179_1606), pabA (LMOSLCC7179_2721). Alternatively: Chorismate + L-Glutamine <=> Anthranilate + Pyruvate + L-Glutamate (R00986, EC 4.1.3.27). Catalysed by anthranilate synthase component I: trpE; anthranilate synthase component II: trpG, pabA.
(2) Anthranilate <=> N-(5-Phospho-D-ribosyl)anthranilate. N-(5-Phospho-D-ribosyl)anthranilate + Diphosphate <=> Anthranilate + 5-Phospho-alpha-D-ribose 1-diphosphate (R01073, EC 2.4.2.18). Catalysed by anthranilate phosphoribosyltransferase: trpD (LMOSLCC7179_1605).
(3) N-(5-Phospho-D-ribosyl)anthranilate <=> 1-(2-Carboxyphenylamino)-1-deoxy-D-ribulose 5-phosphate (R03509, EC 5.3.1.24). Catalysed by phosphoribosylanthranilate isomerase: trpF (LMOSLCC7179_1603).
(4) 1-(2-Carboxyphenylamino)-1-deoxy-D-ribulose 5-phosphate <=> Indoleglycerol phosphate. 1-(2-Carboxyphenylamino)-1-deoxy-D-ribulose 5-phosphate <=> Indoleglycerol phosphate + CO2 + H2O (R03508, EC 4.1.1.48). Catalysed by indole-3-glycerol phosphate synthase: trpC (LMOSLCC7179_1604).
(5) Indoleglycerol phosphate <=> L-Tryptophan. L-Serine + Indoleglycerol phosphate <=> L-Tryptophan + D-Glyceraldehyde 3-phosphate + H2O (R02722, EC 4.2.1.20). Catalysed by tryptophan synthase alpha chain: trpA (LMOSLCC7179_1601); tryptophan synthase beta chain: trpB (LMOSLCC7179_1602).

## Reaction sequence 7
(1) L-Aspartate <=> 4-Phospho-L-aspartate. ATP + L-Aspartate <=> ADP + 4-Phospho-L-aspartate (R00480, EC 2.7.2.4). Catalysed by aspartate kinase: LMOSLCC7179_1202, dapG (LMOSLCC7179_1408), LMOSLCC7179_2289.
(2) 4-Phospho-L-aspartate <=> L-Aspartate 4-semialdehyde. L-Aspartate 4-semialdehyde + Orthophosphate + NADP+ <=> 4-Phospho-L-aspartate + NADPH + H+ (R02291, EC 1.2.1.11). Catalysed by aspartate-semialdehyde dehydrogenase: asd (LMOSLCC7179_1409).
(3) L-Aspartate 4-semialdehyde <=> L-Homoserine. L-Homoserine + NAD+ <=> L-Aspartate 4-semialdehyde + NADH + H+ (R01773, EC 1.1.1.3). Catalysed by homoserine dehydrogenase: hom (LMOSLCC7179_2459). Alternatively: L-Homoserine + NADP+ <=> L-Aspartate 4-semialdehyde + NADPH + H+ (R01775, EC 1.1.1.3). Catalysed by homoserine dehydrogenase: hom.
(4) L-Homoserine <=> O-Phospho-L-homoserine. ATP + L-Homoserine <=> ADP + O-Phospho-L-homoserine (R01771, EC 2.7.1.39). Catalysed by homoserine kinase: thrB (LMOSLCC7179_2457).
(5) O-Phospho-L-homoserine <=> L-Threonine. O-Phospho-L-homoserine + H2O <=> L-Threonine + Orthophosphate (R01466, EC 4.2.3.1). Catalysed by threonine synthase: thrC (LMOSLCC7179_2458).

## Reaction sequence 8
(1) L-Valine <=> 3-Methyl-2-oxobutanoic acid. Reaction R01214 (ilvE), as in step 5 of reaction sequence 1.
(2) 3-Methyl-2-oxobutanoic acid <=> 2-Dehydropantoate. 5,10-Methylenetetrahydrofolate + 3-Methyl-2-oxobutanoic acid + H2O <=> Tetrahydrofolate + 2-Dehydropantoate (R01226, EC 2.1.2.11). Catalysed by 3-methyl-2-oxobutanoate hydroxymethyltransferase: panB (LMOSLCC7179_1874).
(3) 2-Dehydropantoate <=> (R)-Pantoate. (R)-Pantoate + NADP+ <=> 2-Dehydropantoate + NADPH + H+ (R02472, EC 1.1.1.169). Catalysed by 2-dehydropantoate 2-reductase: panE (LMOSLCC7179_2017).
(4) New starting compound: L-Aspartate <=> beta-Alanine. L-Aspartate <=> beta-Alanine + CO2 (R00489, EC 4.1.1.11, 4.1.1.15). Catalysed by aspartate 1-decarboxylase: panD (LMOSLCC7179_1872); glutamate decarboxylase: gadG (LMOSLCC7179_2278), gadB (LMOSLCC7179_2345).
(5) (R)-Pantoate + beta-Alanine <=> Pantothenate. ATP + (R)-Pantoate + beta-Alanine <=> AMP + Diphosphate + Pantothenate (R02473, EC 6.3.2.1). Catalysed by pantoate--beta-alanine ligase: panC (LMOSLCC7179_1873).

## Reaction sequence 9
(1) 3-Methyl-2-oxobutanoic acid + Acetyl-CoA <=> alpha-Isopropylmalate. alpha-Isopropylmalate + CoA <=> Acetyl-CoA + 3-Methyl-2-oxobutanoic acid + H2O (R01213, EC 2.3.3.13). Catalysed by 2-isopropylmalate synthase: leuA (LMOSLCC7179_1959).
(2) alpha-Isopropylmalate <=> (2R,3S)-3-Isopropylmalate. alpha-Isopropylmalate <=> 2-Isopropylmaleate + H2O (R03968, EC 4.2.1.33). Catalysed by 3-isopropylmalate/(R)-2-methylmalate dehydratase large subunit: leuC (LMOSLCC7179_1961); 3-isopropylmalate/(R)-2-methylmalate dehydratase small subunit: leuD (LMOSLCC7179_1962). Then: (2R,3S)-3-Isopropylmalate <=> 2-Isopropylmaleate + H2O (R04001, EC 4.2.1.33). Catalysed by 3-isopropylmalate/(R)-2-methylmalate dehydratase large subunit: leuC; 3-isopropylmalate/(R)-2-methylmalate dehydratase small subunit: leuD.
(3) (2R,3S)-3-Isopropylmalate => 4-Methyl-2-oxopentanoate. (2R,3S)-3-Isopropylmalate + NAD+ <=> (2S)-2-Isopropyl-3-oxosuccinate + NADH + H+ (R04426, EC 1.1.1.85). Catalysed by 3-isopropylmalate dehydrogenase: leuB (LMOSLCC7179_1960). Then: 4-Methyl-2-oxopentanoate + CO2 <=> (2S)-2-Isopropyl-3-oxosuccinate (R01652). Non-enzymatic.

## Reaction sequence 10
(1) D-Glucose 1-phosphate <=> dTDP-glucose. dTTP + D-Glucose 1-phosphate <=> Diphosphate + dTDP-glucose (R02328, EC 2.7.7.24). Catalysed by glucose-1-phosphate thymidylyltransferase: rfbA (LMOSLCC7179_1062).
(2) dTDP-glucose <=> dTDP-4-oxo-6-deoxy-D-glucose. dTDP-glucose <=> dTDP-4-oxo-6-deoxy-D-glucose + H2O (R06513, EC 4.2.1.46). Catalysed by dTDP-glucose 4,6-dehydratase: rfbB (LMOSLCC7179_1064).
(3) dTDP-4-oxo-6-deoxy-D-glucose <=> dTDP-4-dehydro-beta-L-rhamnose (R06514, EC 5.1.3.13). Catalysed by dTDP-4-dehydrorhamnose 3,5-epimerase: rfbC (LMOSLCC7179_1063).
(4) dTDP-4-dehydro-beta-L-rhamnose <=> dTDP-L-rhamnose. dTDP-L-rhamnose + NADP+ <=> dTDP-4-dehydro-beta-L-rhamnose + NADPH + H+ (R02777, EC 1.1.1.133). Catalysed by dTDP-4-dehydrorhamnose reductase: rfbD (LMOSLCC7179_1065).

## Reaction sequence 11
(1) Dimethylallyl diphosphate + Isopentenyl diphosphate <=> Geranyl diphosphate. Dimethylallyl diphosphate + Isopentenyl diphosphate <=> Diphosphate + Geranyl diphosphate (R01658, EC 2.5.1.1). Catalysed by geranylgeranyl diphosphate synthase, type II: LMOSLCC7179_1333.
(2) Geranyl diphosphate + Isopentenyl diphosphate <=> trans,trans-Farnesyl diphosphate. Geranyl diphosphate + Isopentenyl diphosphate <=> Diphosphate + trans,trans-Farnesyl diphosphate (R02003, EC 2.5.1.10). Catalysed by geranylgeranyl diphosphate synthase, type II: LMOSLCC7179_1333.
(3) trans,trans-Farnesyl diphosphate + Isopentenyl diphosphate <=> Geranylgeranyl diphosphate. trans,trans-Farnesyl diphosphate + Isopentenyl diphosphate <=> Diphosphate + Geranylgeranyl diphosphate (R02061, EC 2.5.1.29). Catalysed by geranylgeranyl diphosphate synthase, type II: LMOSLCC7179_1333.

## Reaction sequence 12
(1) L-Serine <=> O-Acetyl-L-serine. L-Serine + Acetyl-CoA <=> O-Acetyl-L-serine + CoA (R00586, EC 2.3.1.30). Catalysed by serine O-acetyltransferase: cysE (LMOSLCC7179_0233).
(2) O-Acetyl-L-serine + Hydrogen sulfide <=> L-Cysteine. O-Acetyl-L-serine + Hydrogen sulfide <=> L-Cysteine + Acetate (R00897, EC 2.5.1.47). Catalysed by cysteine synthase: cysK (LMOSLCC7179_0217).

## Reaction sequence 13 (genes listed for only part of it)
(1) L-Glutamate <=> L-Glutamyl-tRNA(Glu). Reaction R05578. No gene is listed for this step.
(2) L-Glutamyl-tRNA(Glu) <=> (S)-4-Amino-5-oxopentanoate. L-Glutamyl-tRNA(Glu) + NADPH + H+ <=> (S)-4-Amino-5-oxopentanoate + tRNA(Glu) + NADP+ (R04109, EC 1.2.1.70). Catalysed by glutamyl-tRNA reductase: hemA (LMOSLCC7179_1531).
(3) (S)-4-Amino-5-oxopentanoate <=> 5-Aminolevulinate. 5-Aminolevulinate <=> (S)-4-Amino-5-oxopentanoate (R02272, EC 5.4.3.8). Catalysed by glutamate-1-semialdehyde 2,1-aminomutase: hemL (LMOSLCC7179_1527), gsaB (LMOSLCC7179_1658).
(4) 5-Aminolevulinate <=> Porphobilinogen. 2 5-Aminolevulinate <=> Porphobilinogen + 2 H2O (R00036, EC 4.2.1.24). Catalysed by porphobilinogen synthase: hemB (LMOSLCC7179_1528).
(5) Porphobilinogen <=> Hydroxymethylbilane. 4 Porphobilinogen + H2O <=> Hydroxymethylbilane + 4 Ammonia (R00084, EC 2.5.1.61). Catalysed by hydroxymethylbilane synthase: hemC (LMOSLCC7179_1530).
(6) Hydroxymethylbilane <=> Uroporphyrinogen III. Hydroxymethylbilane <=> Uroporphyrinogen III + H2O (R03165, EC 4.2.1.75). Catalysed by uroporphyrinogen-III synthase: hemD (LMOSLCC7179_1529); uroporphyrinogen III methyltransferase / synthase: cobA (LMOSLCC7179_1168).
(7) Uroporphyrinogen III <=> Coproporphyrinogen III. Uroporphyrinogen III <=> Coproporphyrinogen III + 4 CO2 (R03197, EC 4.1.1.37). Catalysed by uroporphyrinogen decarboxylase: hemE (LMOSLCC7179_2190).
(8) Coproporphyrinogen III <=> Protoporphyrinogen IX. Coproporphyrinogen III + 2 S-Adenosyl-L-methionine <=> Protoporphyrinogen IX + 2 CO2 + 2 L-Methionine + 2 5'-Deoxyadenosine (R06895, EC 1.3.98.3). Catalysed by oxygen-independent coproporphyrinogen III oxidase: hemN (LMOSLCC7179_1449).
(9) Protoporphyrinogen IX <=> Protoporphyrin. Protoporphyrinogen IX + 3 Oxygen <=> Protoporphyrin + 3 Hydrogen peroxide (R03222, EC 1.3.3.4). Catalysed by protoporphyrinogen/coproporphyrinogen III oxidase: hemG (LMOSLCC7179_0862).
(10) Protoporphyrin <=> Heme. Protoporphyrin + Fe2+ <=> Heme + 2 H+ (R00310, EC 4.98.1.1). Catalysed by protoporphyrin/coproporphyrin ferrochelatase: hemH (LMOSLCC7179_2189).

## Reaction sequence 14 (genes listed for only part of it)
(1) L-Aspartate <=> 4-Phospho-L-aspartate. Reaction R00480 (LMOSLCC7179_1202, dapG, LMOSLCC7179_2289), as in step 1 of reaction sequence 7.
(2) 4-Phospho-L-aspartate <=> L-Aspartate 4-semialdehyde. Reaction R02291 (asd), as in step 2 of reaction sequence 7.
(3) L-Aspartate 4-semialdehyde <=> (2S,4S)-4-Hydroxy-2,3,4,5-tetrahydrodipicolinate. L-Aspartate 4-semialdehyde + Pyruvate <=> (2S,4S)-4-Hydroxy-2,3,4,5-tetrahydrodipicolinate + H2O (R10147, EC 4.3.3.7). Catalysed by 4-hydroxy-tetrahydrodipicolinate synthase: dapA (LMOSLCC7179_1407).
(4) (2S,4S)-4-Hydroxy-2,3,4,5-tetrahydrodipicolinate <=> 2,3,4,5-Tetrahydrodipicolinate. 2,3,4,5-Tetrahydrodipicolinate + NAD+ + H2O <=> (2S,4S)-4-Hydroxy-2,3,4,5-tetrahydrodipicolinate + NADH + H+ (R04198, EC 1.17.1.8). Catalysed by 4-hydroxy-tetrahydrodipicolinate reductase: dapB (LMOSLCC7179_1879). Alternatively: 2,3,4,5-Tetrahydrodipicolinate + NADP+ + H2O <=> (2S,4S)-4-Hydroxy-2,3,4,5-tetrahydrodipicolinate + NADPH + H+ (R04199, EC 1.17.1.8). Catalysed by 4-hydroxy-tetrahydrodipicolinate reductase: dapB.
(5) 2,3,4,5-Tetrahydrodipicolinate <=> LL-2,6-Diaminoheptanedioate. Reaction R07613. No gene is listed for this step.
(6) LL-2,6-Diaminoheptanedioate <=> meso-2,6-Diaminoheptanedioate (R02735, EC 5.1.1.7). Catalysed by diaminopimelate epimerase: dapF (LMOSLCC7179_1990).
(7) meso-2,6-Diaminoheptanedioate <=> L-Lysine. meso-2,6-Diaminoheptanedioate <=> L-Lysine + CO2 (R00451, EC 4.1.1.20). Catalysed by diaminopimelate decarboxylase: lysA (LMOSLCC7179_1924).

## Reaction sequence 15 (genes listed for only part of it)
(1) L-Glutamyl-tRNA(Glu) <=> (S)-4-Amino-5-oxopentanoate. Reaction R04109 (hemA), as in step 2 of reaction sequence 13.
(2) (S)-4-Amino-5-oxopentanoate <=> 5-Aminolevulinate. Reaction R02272 (hemL, gsaB), as in step 3 of reaction sequence 13.
(3) 5-Aminolevulinate <=> Porphobilinogen. Reaction R00036 (hemB), as in step 4 of reaction sequence 13.
(4) Porphobilinogen <=> Hydroxymethylbilane. Reaction R00084 (hemC), as in step 5 of reaction sequence 13.
(5) Hydroxymethylbilane <=> Uroporphyrinogen III. Reaction R03165 (hemD, cobA), as in step 6 of reaction sequence 13.
(6) Uroporphyrinogen III <=> Precorrin 2. 2 S-Adenosyl-L-methionine + Uroporphyrinogen III <=> 2 S-Adenosyl-L-homocysteine + Precorrin 2 (R03194, EC 2.1.1.107). Catalysed by uroporphyrinogen III methyltransferase / synthase: cobA.
(7) Precorrin 2 <=> Sirohydrochlorin. Precorrin 2 + NAD+ <=> Sirohydrochlorin + NADH + H+ (R03947, EC 1.3.1.76). Catalysed by precorrin-2 dehydrogenase: LMOSLCC7179_1108.
(8) Sirohydrochlorin <=> Siroheme. Reaction R02864. No gene is listed for this step.

## Reaction sequence 16 (genes listed for only part of it)
(1) Acetyl-CoA <=> Acetoacetyl-CoA. 2 Acetyl-CoA <=> CoA + Acetoacetyl-CoA (R00238, EC 2.3.1.9). Catalysed by acetyl-CoA C-acetyltransferase: LMOSLCC7179_1386.
(2) Acetoacetyl-CoA + Acetyl-CoA <=> (S)-3-Hydroxy-3-methylglutaryl-CoA. (S)-3-Hydroxy-3-methylglutaryl-CoA + CoA <=> Acetyl-CoA + H2O + Acetoacetyl-CoA (R01978, EC 2.3.3.10). Catalysed by hydroxymethylglutaryl-CoA synthase: mvaS (LMOSLCC7179_1387).
(3) (S)-3-Hydroxy-3-methylglutaryl-CoA <=> (R)-Mevalonate. Reaction R02082. No gene is listed for this step.
(4) (R)-Mevalonate <=> (R)-5-Phosphomevalonate. ATP + (R)-Mevalonate <=> ADP + (R)-5-Phosphomevalonate (R02245, EC 2.7.1.36). Catalysed by mevalonate kinase: mvk (LMOSLCC7179_0011).
(5) (R)-5-Phosphomevalonate <=> (R)-5-Diphosphomevalonate. ATP + (R)-5-Phosphomevalonate <=> ADP + (R)-5-Diphosphomevalonate (R03245, EC 2.7.4.2). Catalysed by phosphomevalonate kinase: LMOSLCC7179_0012.
(6) (R)-5-Diphosphomevalonate <=> Isopentenyl diphosphate. Reaction R01121. No gene is listed for this step.
(7) Isopentenyl diphosphate <=> Dimethylallyl diphosphate. Reaction R01123 (fni), as in step 8 of reaction sequence 4.

## Reaction sequence 17 (genes listed for only part of it)
(1) Ammonia <=> L-Glutamine. ATP + L-Glutamate + Ammonia <=> ADP + Orthophosphate + L-Glutamine (R00253, EC 6.3.1.2). Catalysed by glutamine synthetase: glnA (LMOSLCC7179_1269).
(2) L-Glutamine <=> Carbamoyl phosphate. 2 ATP + L-Glutamine + HCO3- + H2O <=> 2 ADP + Orthophosphate + L-Glutamate + Carbamoyl phosphate (R00575, EC 6.3.5.5). Catalysed by carbamoyl-phosphate synthase large subunit: carB (LMOSLCC7179_1808); carbamoyl-phosphate synthase small subunit: carA (LMOSLCC7179_1809).
(3) Carbamoyl phosphate <=> L-Citrulline. Carbamoyl phosphate + L-Ornithine <=> Orthophosphate + L-Citrulline (R01398, EC 2.1.3.3). Catalysed by ornithine carbamoyltransferase: argF (LMOSLCC7179_1562).
(4) L-Citrulline <=> N-(L-Arginino)succinate. ATP + L-Citrulline + L-Aspartate <=> AMP + Diphosphate + N-(L-Arginino)succinate (R01954, EC 6.3.4.5). Catalysed by argininosuccinate synthase: argG (LMOSLCC7179_2063).
(5) N-(L-Arginino)succinate <=> L-Arginine. N-(L-Arginino)succinate <=> Fumarate + L-Arginine (R01086, EC 4.3.2.1). Catalysed by argininosuccinate lyase: argH (LMOSLCC7179_2064).
(6) L-Arginine <=> CO2 + Ammonia. Reaction R13308. No gene is listed for this step.

## Reaction sequence 18
(1) Chorismate <=> Prephenate (R01715, EC 5.4.99.5). Catalysed by chorismate mutase: aroH (LMOSLCC7179_1898); 3-deoxy-7-phosphoheptulonate synthase / chorismate mutase: LMOSLCC7179_1574.
(2) Prephenate <=> Phenylpyruvate. Prephenate <=> Phenylpyruvate + H2O + CO2 (R01373, EC 4.2.1.51). Catalysed by prephenate dehydratase: pheA (LMOSLCC7179_1509).
(3) Phenylpyruvate <=> L-Phenylalanine. L-Phenylalanine + 2-Oxoglutarate <=> Phenylpyruvate + L-Glutamate (R00694, EC 2.6.1.1, 2.6.1.9). Catalysed by aspartate aminotransferase: aspB-1 (LMOSLCC7179_1869); histidinol-phosphate aminotransferase: hisC.

## Further reactions
* 15-cis-Phytoene <=> all-trans-Phytofluene. 15-cis-Phytoene + Acceptor <=> all-trans-Phytofluene + Reduced acceptor (R09692, EC 1.3.99.28, 1.3.99.29, 1.3.99.31). Catalysed by phytoene desaturase: LMOSLCC7179_0981.
* all-trans-Phytofluene <=> all-trans-zeta-Carotene. all-trans-Phytofluene + Acceptor <=> all-trans-zeta-Carotene + Reduced acceptor (R04787, EC 1.3.99.28, 1.3.99.29, 1.3.99.31). Catalysed by phytoene desaturase: LMOSLCC7179_0981.
* all-trans-zeta-Carotene <=> all-trans-Neurosporene. all-trans-zeta-Carotene + Reduced acceptor + Oxygen <=> all-trans-Neurosporene + 2 H2O + Acceptor (R04798, EC 1.3.99.26, 1.3.99.28, 1.3.99.31). Catalysed by phytoene desaturase: LMOSLCC7179_0981.
* all-trans-Neurosporene <=> Lycopene. all-trans-Neurosporene + Reduced acceptor + Oxygen <=> Lycopene + Acceptor + 2 H2O (R04800, EC 1.3.99.26, 1.3.99.31). Catalysed by phytoene desaturase: LMOSLCC7179_0981.
* (S)-3-Hydroxy-3-methylglutaryl-CoA <=> (R)-Mevalonate. (R)-Mevalonate + CoA + 2 NAD+ <=> (S)-3-Hydroxy-3-methylglutaryl-CoA + 2 NADH + 2 H+ (R02081, EC 1.1.1.88). Catalysed by hydroxymethylglutaryl-CoA reductase: LMOSLCC7179_0803.
* Hydrogen peroxide <=> Oxygen. 2 Hydrogen peroxide <=> Oxygen + 2 H2O (R00009, EC 1.11.1.6). Catalysed by catalase: kat (LMOSLCC7179_2756).
* Glycine <=> L-Serine. 5,10-Methylenetetrahydrofolate + Glycine + H2O <=> Tetrahydrofolate + L-Serine (R00945, EC 2.1.2.1). Catalysed by glycine hydroxymethyltransferase: glyA (LMOSLCC7179_2451).
* Glycine <=> Ammonia. Glycine + Tetrahydrofolate + NAD+ <=> 5,10-Methylenetetrahydrofolate + Ammonia + CO2 + NADH + H+ (R01221, EC 1.4.1.27). Catalysed by glycine cleavage system P protein (glycine dehydrogenase) subunit 1: gcvP1 (LMOSLCC7179_1319); glycine cleavage system P protein (glycine dehydrogenase) subunit 2: gcvP2 (LMOSLCC7179_1320); dihydrolipoyl dehydrogenase: pdhD (LMOSLCC7179_1036), LMOSLCC7179_1341; glycine cleavage system T protein (aminomethyltransferase): gcvT (LMOSLCC7179_1318); glycine cleavage system H protein: gcvH (LMOSLCC7179_2336).
* 5-Amino-6-(5'-phospho-D-ribitylamino)uracil <=> 5-Amino-6-(1-D-ribitylamino)uracil. 5-Amino-6-(5'-phospho-D-ribitylamino)uracil + H2O <=> 5-Amino-6-(1-D-ribitylamino)uracil + Orthophosphate (R07280, EC 3.1.3.104). Catalysed by 5-amino-6-(5-phospho-D-ribitylamino)uracil phosphatase: LMOSLCC7179_2240.
* Riboflavin <=> FMN. ATP + Riboflavin <=> ADP + FMN (R00549, EC 2.7.1.26). Catalysed by riboflavin kinase / FMN adenylyltransferase: ribF (LMOSLCC7179_1299).
* FMN <=> FAD. ATP + FMN <=> Diphosphate + FAD (R00161, EC 2.7.7.2). Catalysed by riboflavin kinase / FMN adenylyltransferase: ribF.
* 2-Methoxy-6-all-trans-polyprenyl-1,4-benzoquinol <=> 5-Methoxy-2-methyl-3-(all-trans-polyprenyl)benzene-1,4-diol. S-Adenosyl-L-methionine + 2-Methoxy-6-all-trans-polyprenyl-1,4-benzoquinol <=> S-Adenosyl-L-homocysteine + 5-Methoxy-2-methyl-3-(all-trans-polyprenyl)benzene-1,4-diol (R09737, EC 2.1.1.201). Catalysed by demethylmenaquinone methyltransferase / 2-methoxy-6-polyprenyl-1,4-benzoquinol methylase: menH.
* D-Fructose 6-phosphate <=> D-Mannose 6-phosphate. D-Mannose 6-phosphate <=> D-Fructose 6-phosphate (R00772, EC 5.3.1.8). Catalysed by mannose-6-phosphate isomerase: manA (LMOSLCC7179_2086).
* D-Mannose 6-phosphate <=> D-Mannose 1-phosphate (R01818, EC 5.4.2.8). Catalysed by phosphomannomutase: LMOSLCC7179_0842.
* Anthraniloyl-CoA <=> 2-Methylquinolin-4-ol. Anthraniloyl-CoA + 2 Malonyl-CoA <=> 2-Methylquinolin-4-ol + 3 CO2 + 3 CoA (R12049, EC 2.3.1.-). Catalysed by acyl carrier protein: acpA (LMOSLCC7179_1779).
* Indoleglycerol phosphate <=> Indole. Indoleglycerol phosphate <=> Indole + D-Glyceraldehyde 3-phosphate (R02340, EC 4.2.1.20). Catalysed by tryptophan synthase alpha chain: trpA; tryptophan synthase beta chain: trpB.
* L-Methionine <=> S-Adenosyl-L-methionine. Orthophosphate + Diphosphate + S-Adenosyl-L-methionine <=> ATP + L-Methionine + H2O (R00177, EC 2.5.1.6). Catalysed by S-adenosylmethionine synthetase: metK (LMOSLCC7179_1637).
* Acetyl-CoA + Oxaloacetate <=> Citrate. Citrate + CoA <=> Acetyl-CoA + H2O + Oxaloacetate (R00351, EC 2.3.3.1, 2.3.3.5). Catalysed by citrate synthase: citZ (LMOSLCC7179_1541).
* Citrate <=> cis-Aconitate. Citrate <=> cis-Aconitate + H2O (R01325, EC 4.2.1.3). Catalysed by aconitate hydratase: acnA (LMOSLCC7179_1615).
* cis-Aconitate <=> Isocitrate. Isocitrate <=> cis-Aconitate + H2O (R01900, EC 4.2.1.3). Catalysed by aconitate hydratase: acnA.
* Fe-coproporphyrin III <=> Heme. Fe-coproporphyrin III + 2 Hydrogen peroxide <=> Heme + 2 CO2 + 4 H2O (R11522, EC 1.3.98.5). Catalysed by hydrogen peroxide-dependent heme synthase: LMOSLCC7179_2089.
* L-Arogenate <=> L-Phenylalanine. L-Arogenate <=> L-Phenylalanine + H2O + CO2 (R00691, EC 4.2.1.51). Catalysed by prephenate dehydratase: pheA.
* L-Glutamate + L-Cysteine => gamma-L-Glutamyl-L-cysteine. ATP + L-Glutamate + L-Cysteine <=> ADP + Orthophosphate + gamma-L-Glutamyl-L-cysteine (R00894, EC 6.3.2.2). Catalysed by glutamate---cysteine ligase: gshAB (LMOSLCC7179_2743).
* trans,trans-Farnesyl diphosphate <=> di-trans,poly-cis-Undecaprenyl diphosphate. trans,trans-Farnesyl diphosphate + 8 Isopentenyl diphosphate <=> di-trans,poly-cis-Undecaprenyl diphosphate + 8 Diphosphate (R06447, EC 2.5.1.31). Catalysed by undecaprenyl diphosphate synthase: uppS (LMOSLCC7179_1285).
* trans,trans-Farnesyl diphosphate <=> all-trans-Heptaprenyl diphosphate. trans,trans-Farnesyl diphosphate + 4 Isopentenyl diphosphate <=> all-trans-Heptaprenyl diphosphate + 4 Diphosphate (R09247, EC 2.5.1.30). Catalysed by heptaprenyl diphosphate synthase component 1: hepS (LMOSLCC7179_1904); heptaprenyl diphosphate synthase component 2: hepT (LMOSLCC7179_1902).
* Acyl-carrier protein + Malonyl-CoA <=> Malonyl-[acyl-carrier protein]. Malonyl-CoA + Acyl-carrier protein <=> CoA + Malonyl-[acyl-carrier protein] (R01626, EC 2.3.1.39). Catalysed by [acyl-carrier-protein] S-malonyltransferase: fabD (LMOSLCC7179_1781).

This pathway is Biosynthesis of secondary metabolites - Listeria monocytogenes SLCC7179 (serotype 3a).
KEGG pathway lmos01110
Class: Pathway map
